recon3d_qflux_pre190612 (kemplab/FBA-pipeline): N-glycan synthesis
Organism: Homo sapiens
108 reactions and 36 genes.

- Isopentenyl Diphosphate + Farnesyl Diphosphate -> Diphosphate + Trans,Trans,Cis-Geranylgeranyl Diphosphate in the cytosol. Farnesyltranstransferase (Trans, Trans, Cis-Geranylgeranyl Diphosphate-Generating) (EC 6.3.2.17), no gene assigned. EC 2.5.1.- NCD
- 17.6 Isopentenyl Diphosphate + Trans,Trans,Cis-Geranylgeranyl Diphosphate -> 17.6 Diphosphate + 0.1 Dehydrodolichol Diphosphate, Human Liver Homolog in the cytosol. Geranylgeranyltransferase (Liver), no gene assigned.
- H2O + 0.1 Dehydrodolichol Diphosphate, Human Liver Homolog -> H+ + Orthophosphate + 0.1 Dehydrodolichol Phosphate, Human Liver Homolog in the cytosol. Dehydrodolichol Diphosphate Phosphatase (Liver), no gene assigned.
- H2O + 0.1 Dehydrodolichol Phosphate, Human Liver Homolog -> Orthophosphate + 0.1 Dehydrodolichol, Human Liver Homolog in the cytosol. Dehydrodolichol Phosphate Phosphatase (Liver), no gene assigned.
- H+ + NADPH + 0.1 Dehydrodolichol, Human Liver Homolog -> NADP+ + 0.1 Dolichol, Human Liver Homolog in the cytosol. Dehydrodolichol Reductase (Liver), no gene assigned.
- 0.1 Dolichol, Human Liver Homolog [endoplasmic reticulum] <-> 0.1 Dolichol, Human Liver Homolog [cytosol]. Dolichol Diffusion, Human (Liver) (EC 3.6.1.43), no gene assigned.
- Cytidine-5'-Triphosphate + 0.1 Dolichol, Human Liver Homolog -> H+ + Cytidine-5'-DIphosphate + 0.1 Dolichyl Phosphate in the cytosol. Dolichol Kinase, Human (Liver) (EC 2.7.1.108), no gene assigned.
- Guanosine-Diphosphate-Alpha-D-Mannose + 0.1 Dolichyl Phosphate -> GDP + 0.1 Dolichyl Phosphate D-Mannose, Human Liver Homolog in the cytosol. Dolichyl-Phosphate D-Mannosyltransferase (Liver) (EC 2.4.1.83), encoded by (DPM3) and (DPM1) and (DPM2).
- 0.1 Dolichyl Phosphate D-Mannose, Human Liver Homolog [cytosol] -> 0.1 Dolichyl Phosphate D-Mannose, Human Liver Homolog [endoplasmic reticulum]. Dolichol-Phosphate Mannose Flippase (Liver) (EC 3.1.4.48), no gene assigned.
- 0.1 Dolichyl Phosphate D-Mannose, Human Liver Homolog + 0.1 (Alpha-D-Mannosyl)4-Beta-D-Mannosyl-Diacetylchitobiosyldiphosphodolichol, Human Liver Homolog -> H+ + 0.1 Dolichyl Phosphate + 0.1 (Alpha-D-Mannosyl)5-Beta-D-Mannosyl-Diacetylchitobiosyldiphosphodolichol, Human Liver Homolog in the endoplasmic reticulum. Dolichyl-Phosphate-Mannose-Glycolipid Alpha-Mannosyltransferase (Liver) (EC 2.4.1.130), encoded by ALG3.
- 0.1 Dolichyl Phosphate [endoplasmic reticulum] -> 0.1 Dolichyl Phosphate [cytosol]. Dolichol Phosphate Flippase (Liver), no gene assigned.
- 0.1 Dolichyl Phosphate + Uridine-5'-Diphosphate-N-Acetyl-Alpha-D-Glucosamine -> Uridine-5'-Monophosphate + 0.1 N-Acetyl-D-Glucosaminyldiphosphodolichol, Human Liver Homolog in the cytosol. UDP-GlcNac:Dolichol-Phosphate GlcNac Phosphotransferase (Liver) (EC 2.7.8.15), encoded by DPAGT1.
- Uridine-5'-Diphosphate-N-Acetyl-Alpha-D-Glucosamine + 0.1 N-Acetyl-D-Glucosaminyldiphosphodolichol, Human Liver Homolog -> H+ + Uridine Diphosphate + 0.1 N,N-Diacetylchitobiosyldiphosphodolichol, Human Liver Homolog in the cytosol. UDP-GlcNac:N-Acetyl-D-Glucosaminyl Diphosphodolichol N-Acetyl-D-Glucosaminyltransferase (Liver) (EC 2.4.1.141), no gene assigned.
- 0.1 N,N-Diacetylchitobiosyldiphosphodolichol, Human Liver Homolog + Guanosine-Diphosphate-Alpha-D-Mannose -> H+ + GDP + 0.1 Beta-D-Mannosyldiacetylchitobiosyldiphosphodolichol, Human Liver Homolog in the cytosol. GDPmannose:Chitobiosyldiphosphodolichol Beta-D-Mannosyltransferase (Liver) (EC 2.4.1.142), encoded by ALG1.
- Guanosine-Diphosphate-Alpha-D-Mannose + 0.1 Beta-D-Mannosyldiacetylchitobiosyldiphosphodolichol, Human Liver Homolog -> H+ + GDP + 0.1 Alpha-D-Mannosyl-Beta-D-Mannosyl-Diacylchitobiosyldiphosphodolichol, Human Liver Homolog in the cytosol. Glycolipid 1, 3-Alpha-D-Mannosyltransferase (Liver) (EC 2.4.1.132), encoded by ALG2.
- Guanosine-Diphosphate-Alpha-D-Mannose + 0.1 Alpha-D-Mannosyl-Beta-D-Mannosyl-Diacylchitobiosyldiphosphodolichol, Human Liver Homolog -> H+ + GDP + 0.1 (Alpha-D-Mannosyl)2-Beta-D-Mannosyl-Diacetylchitobiosyldiphosphodolichol, Human Liver Homolog in the cytosol. Glycolipid 1, 6-Alpha-D-Mannosyltransferase (Liver) (EC 2.4.1.38), no gene assigned.
- Guanosine-Diphosphate-Alpha-D-Mannose + 0.1 (Alpha-D-Mannosyl)2-Beta-D-Mannosyl-Diacetylchitobiosyldiphosphodolichol, Human Liver Homolog -> H+ + GDP + 0.1 (Alpha-D-Mannosyl)3-Beta-D-Mannosyl-Diacetylchitodiphosphodolichol, Human Liver Homolog in the cytosol. Glycolipid 1, 2-Alpha-D-Mannosyltransferase (Liver) (EC 2.4.1.131), no gene assigned.
- Guanosine-Diphosphate-Alpha-D-Mannose + 0.1 (Alpha-D-Mannosyl)3-Beta-D-Mannosyl-Diacetylchitodiphosphodolichol, Human Liver Homolog -> H+ + GDP + 0.1 (Alpha-D-Mannosyl)4-Beta-D-Mannosyl-Diacetylchitobiosyldiphosphodolichol, Human Liver Homolog in the cytosol. Glycolipid 1, 2-Alpha-D-Mannosyltransferase (Liver) (EC 2.4.1.131), no gene assigned.
- (Alpha-D-Mannosyl)4-Beta-D-Mannosyl-Diacetylchitobiosyldiphosphodolichol, Human Liver Homolog [cytosol] -> (Alpha-D-Mannosyl)4-Beta-D-Mannosyl-Diacetylchitobiosyldiphosphodolichol, Human Liver Homolog [endoplasmic reticulum]. Transport of (Alpha-D-Mannosyl)4-Beta-D-Mannosyl-Diacetylchitobiosyldiphosphodolicho Flippase, no gene assigned.
- 0.1 Dolichyl Phosphate + Uridine-5'-Diphosphate-Glucose -> Uridine Diphosphate + 0.1 Dolichyl Beta-D-Glucosyl Phosphate, Human Liver Homolog in the cytosol. UDPglucose:Dolichyl-Phosphate Beta-D-Glucosyltransferase (Liver) (EC 2.4.1.117), encoded by ALG5.
- 0.1 Dolichyl Beta-D-Glucosyl Phosphate, Human Liver Homolog [cytosol] -> 0.1 Dolichyl Beta-D-Glucosyl Phosphate, Human Liver Homolog [endoplasmic reticulum]. Dolichyl Beta-D-Glucosyl Phosphate Flippase (Liver), no gene assigned.
- H2O + 0.1 Dolichyl Beta-D-Glucosyl Phosphate, Human Liver Homolog -> H+ + 0.1 Dolichyl Phosphate + D-Glucose in the endoplasmic reticulum. Dolichyl-Beta-D-Glucosyl-Phosphate Dolichylphosphohydrolase (Liver) (EC 3.1.4.48), no gene assigned.
- H2O + 0.1 Dolichyl Phosphate -> Orthophosphate + 0.1 Dolichol, Human Liver Homolog in the endoplasmic reticulum. Dolichol-Phosphate Phosphohydrolase, Human (Liver) (EC 3.1.3.51), no gene assigned.
- 0.1 Dolichyl Beta-D-Glucosyl Phosphate, Human Liver Homolog + 0.1 (Alpha-D-Mannosyl)8-Beta-D-Mannosyl-Diacetylchitobiosyldiphosphodolichol, Human Liver Homolog -> H+ + 0.1 Dolichyl Phosphate + 0.1 Alpha-D-Glucosyl-(Alpha-D-Mannosyl)8-Beta-D-Mannosyl-Diacetylchitobiosyldiphosphodolichol, Human Liver Homolog in the endoplasmic reticulum. Dolichyl-Phosphate-Glucose-Glycolipid Alpha-Glucosyltransferase (Liver) (EC 2.7.1.108), encoded by ALG6. EC 2.4.1.- NCD
- 0.1 Dolichyl Beta-D-Glucosyl Phosphate, Human Liver Homolog + 0.1 Alpha-D-Glucosyl-(Alpha-D-Mannosyl)8-Beta-D-Mannosyl-Diacetylchitobiosyldiphosphodolichol, Human Liver Homolog -> H+ + 0.1 Dolichyl Phosphate + 0.1 (Alpha-D-Glucosyl)2-(Alpha-D-Mannosyl)8-Beta-D-Mannosyl-Diacetylchitobiosyldiphosphodolichol, Human Liver Homolog in the endoplasmic reticulum. Dolichyl-Phosphate-Glucose-Glycolipid Alpha-Glucosyltransferase (Liver), encoded by ALG8. EC 2.4.1.- NCD
- 0.1 Dolichyl Beta-D-Glucosyl Phosphate, Human Liver Homolog + 0.1 (Alpha-D-Glucosyl)2-(Alpha-D-Mannosyl)8-Beta-D-Mannosyl-Diacetylchitobiosyldiphosphodolichol, Human Liver Homolog -> H+ + 0.1 Dolichyl Phosphate + 0.1 (Alpha-D-Glucosyl)3-(Alpha-D-Mannosyl)8-Beta-D-Mannosyl-Diacetylchitobiosyldiphosphodolichol, Human Liver Homolog in the endoplasmic reticulum. Dolichyl-Phosphate-Glucose-Glycolipid Alpha-Glucosyltransferase (Liver), encoded by ALG10. EC 2.4.1.- NCD
- Protein Asparagine + 0.1 (Alpha-D-Glucosyl)3-(Alpha-D-Mannosyl)8-Beta-D-Mannosyl-Diacetylchitobiosyldiphosphodolichol, Human Liver Homolog -> H+ + 0.1 Dolichol Diphosphate, Human Liver Homolog + (Alpha-D-Glucosyl)3-(Alpha-D-Mannosyl)8-Beta-D-Mannosyl-Diacetylchitobiosyl-L-Asparagine (Protein) in the endoplasmic reticulum. Dolichyl-Diphosphooligosaccharide:Protein-L-Asparagine Oligopolysaccharidotransferase (Liver) (EC 2.4.1.119), encoded by (DAD1) and (DDOST) and (RPN1) and (RPN2).
- H2O + 0.1 Dolichol Diphosphate, Human Liver Homolog -> H+ + 0.1 Dolichyl Phosphate + Orthophosphate in the endoplasmic reticulum. Dolichyl-Diphosphate Phosphohydrolase, Human (Liver) (EC 3.6.1.43), encoded by DOLPP1.
- (Alpha-D-Glucosyl)3-(Alpha-D-Mannosyl)8-Beta-D-Mannosyl-Diacetylchitobiosyl-L-Asparagine (Protein) [endoplasmic reticulum] -> (Alpha-D-Glucosyl)3-(Alpha-D-Mannosyl)8-Beta-D-Mannosyl-Diacetylchitobiosyl-L-Asparagine (Protein) [Golgi apparatus]. Transport of (Alpha-D-Glucosyl)3-(Alpha-D-Mannosyl)8-Beta-D-Mannosyl-Diacetylchitobiosyl-L-Asparagine (Protein), Endoplasmic Reticulum to Golgi Apparatus (EC 2.4.1.38), no gene assigned.
- H2O + (Alpha-D-Glucosyl)3-(Alpha-D-Mannosyl)8-Beta-D-Mannosyl-Diacetylchitobiosyl-L-Asparagine (Protein) -> (Alpha-D-Mannosyl)7-Beta-D-Mannosyl-Diacetylchitobiosyl-L-Asparagine, Isoform A (Protein) + Glucose-1,2-(2)[Glucose-1,3]-Mannose Oligosaccharide in the Golgi apparatus. Endomannosidase (Glc3Man-Producing), Golgi Apparatus (EC 3.2.1.96), no gene assigned.
- H2O + (Alpha-D-Mannosyl)7-Beta-D-Mannosyl-Diacetylchitobiosyl-L-Asparagine, Isoform A (Protein) -> D-Mannose + (Alpha-D-Mannosyl)6-Beta-D-Mannosyl-Diacetylchitobiosyl-L-Asparagine (Protein) in the Golgi apparatus. Mannosyl-Oligosaccharide 1, 2-Alpha-Mannosidase, Golgi Apparatus (EC 3.2.1.113), encoded by MAN1C1.
- H2O + (Alpha-D-Mannosyl)6-Beta-D-Mannosyl-Diacetylchitobiosyl-L-Asparagine (Protein) -> D-Mannose + (Alpha-D-Mannosyl)5-Beta-D-Mannosyl-Diacetylchitobiosyl-L-Asparagine (Protein) in the Golgi apparatus. Mannosyl-Oligosaccharide 1, 2-Alpha-Mannosidase, Golgi Apparatus (EC 3.2.1.113), encoded by MAN1C1.
- H2O + (Alpha-D-Mannosyl)5-Beta-D-Mannosyl-Diacetylchitobiosyl-L-Asparagine (Protein) -> D-Mannose + (Alpha-D-Mannosyl)4-Beta-D-Mannosyl-Diacetylchitobiosyl-L-Asparagine (Protein) in the Golgi apparatus. Mannosyl-Oligosaccharide 1, 2-Alpha-Mannosidase, Golgi Apparatus (EC 3.2.1.113), encoded by (MAN1A2) or (MAN1A1) or (MAN1C1).
- Uridine-5'-Diphosphate-N-Acetyl-Alpha-D-Glucosamine + (Alpha-D-Mannosyl)4-Beta-D-Mannosyl-Diacetylchitobiosyl-L-Asparagine (Protein) -> H+ + Uridine Diphosphate + (N-Acetyl-D-Glucosaminyl-(Alpha-D-Mannosyl)4-Beta-D-Mannosyl-Diacetylchitobiosyl)-L-Asparagine (Protein) in the Golgi apparatus. Alpha-1, 3-Mannosyl-Glycoprotein 2-Beta-N-Acetylglucosaminyltransferase (EC 2.4.1.101), encoded by MGAT1.
- 2 H2O + (N-Acetyl-D-Glucosaminyl-(Alpha-D-Mannosyl)4-Beta-D-Mannosyl-Diacetylchitobiosyl)-L-Asparagine (Protein) -> 2 D-Mannose + (N-Acetyl-D-Glucosaminyl-(Alpha-D-Mannosyl)2-Beta-D-Mannosyl-Diacetylchitobiosyl)-L-Asparagine (Protein) in the Golgi apparatus. Mannosyl-Oligosaccharide 1, 3-1, 6-Alpha-Mannosidase (EC 3.2.1.114), encoded by (MAN2A2) or (MAN2A1).
- Uridine-5'-Diphosphate-N-Acetyl-Alpha-D-Glucosamine + (N-Acetyl-D-Glucosaminyl-(Alpha-D-Mannosyl)2-Beta-D-Mannosyl-Diacetylchitobiosyl)-L-Asparagine (Protein) -> H+ + Uridine Diphosphate + ((N-Acetyl-D-Glucosaminyl)2-(Alpha-D-Mannosyl)2-Beta-D-Mannosyl-Diacetylchitobiosyl)-L-Asparagine (Protein) in the Golgi apparatus. Alpha-1, 6-Mannosyl-Glycoprotein 2-Beta-N-Acetylglucosaminyltransferase (EC 2.4.1.143), encoded by MGAT2.
- Guanosine-5'-Diphosphate-L-Fucose + ((N-Acetyl-D-Glucosaminyl)2-(Alpha-D-Mannosyl)2-Beta-D-Mannosyl-Diacetylchitobiosyl)-L-Asparagine (Protein) -> H+ + GDP + N4-{N-Acetyl-Beta-D-Glucosaminyl-(1,2)-Alpha-D-Mannosyl-(1,3)-[N-Acetyl-Beta-D-Glucosaminyl-(1,2)-Alpha-D-Mannosyl-(1,6)]-Beta-D-Mannosyl-(1,4)-N-Acetyl-Beta-D-Glucosaminyl-(1,4)-[Alpha-L-Fucosyl-(1,6)]-N-Acetyl-Beta-D-Glucosaminyl}Asparagine in the Golgi apparatus. Glycoprotein 6-Alpha-L-Fucosyltransferase (EC 2.4.1.68), encoded by FUT8.
- 2 Uridine-5'-Diphosphate-D-Galactose + N4-{N-Acetyl-Beta-D-Glucosaminyl-(1,2)-Alpha-D-Mannosyl-(1,3)-[N-Acetyl-Beta-D-Glucosaminyl-(1,2)-Alpha-D-Mannosyl-(1,6)]-Beta-D-Mannosyl-(1,4)-N-Acetyl-Beta-D-Glucosaminyl-(1,4)-[Alpha-L-Fucosyl-(1,6)]-N-Acetyl-Beta-D-Glucosaminyl}Asparagine -> 2 H+ + 2 Uridine Diphosphate + {[Galactosyl-(1,4)-N-Acetyl-Glucosaminyl-(1,2)-Mannosyl-(1,3)-],[N-Acetyl-Glucosaminyl-(1,2)-Mannosyl-(1,6)-]Mannosyl-(1,4)-N-Acetyl-Glucosaminyl-(1,4)-[Fucosyl-(1,6)]-N-Acetyl-Glucosaminyl}Asparagine in the Golgi apparatus. Beta-N-Acetylglucosaminylglycopeptide Beta-1, 4-Galactosyltransferase (EC 2.4.1.38), encoded by (B4GALT1) or (B4GALT3) or (B4GALT2) or (B4GALT5).
- 2 Cytidine-5'-Monophosphate-N-Acetyl-Beta-Neuraminate + {[Galactosyl-(1,4)-N-Acetyl-Glucosaminyl-(1,2)-Mannosyl-(1,3)-],[N-Acetyl-Glucosaminyl-(1,2)-Mannosyl-(1,6)-]Mannosyl-(1,4)-N-Acetyl-Glucosaminyl-(1,4)-[Fucosyl-(1,6)]-N-Acetyl-Glucosaminyl}Asparagine -> 2 H+ + 2 Cytidine 5'-Monophosphate + Pa6 in the Golgi apparatus. Beta-Galactoside Alpha-2, 6-Sialyltransferase (EC 2.4.99.1), encoded by ST6GAL1.
- Uridine-5'-Diphosphate-N-Acetyl-Alpha-D-Glucosamine + ((N-Acetyl-D-Glucosaminyl)2-(Alpha-D-Mannosyl)2-Beta-D-Mannosyl-Diacetylchitobiosyl)-L-Asparagine (Protein) -> H+ + Uridine Diphosphate + ((N-Acetyl-D-Glucosaminyl)3-(Alpha-D-Mannosyl)2-Beta-D-Mannosyl-Diacetylchitobiosyl)-L-Asparagine (Protein) in the Golgi apparatus. Alpha-1, 3-Mannosyl-Glycoprotein 4-Beta-N-Acetylglucosaminyltransferase (EC 2.4.1.145), encoded by (MGAT4B) or (MGAT4A).
- Uridine-5'-Diphosphate-N-Acetyl-Alpha-D-Glucosamine + ((N-Acetyl-D-Glucosaminyl)3-(Alpha-D-Mannosyl)2-Beta-D-Mannosyl-Diacetylchitobiosyl)-L-Asparagine (Protein) -> H+ + Uridine Diphosphate + ((N-Acetyl-D-Glucosaminyl)4-(Alpha-D-Mannosyl)2-Beta-D-Mannosyl-Diacetylchitobiosyl)-L-Asparagine (Protein) in the Golgi apparatus. Alpha-1, 6-Mannosyl-Glycoprotein 6-Beta-N-Acetylglucosaminyltransferase (EC 2.4.1.155), encoded by MGAT5.
- Uridine-5'-Diphosphate-N-Acetyl-Alpha-D-Glucosamine + ((N-Acetyl-D-Glucosaminyl)4-(Alpha-D-Mannosyl)2-Beta-D-Mannosyl-Diacetylchitobiosyl)-L-Asparagine (Protein) -> H+ + Uridine Diphosphate + ((N-Acetyl-D-Glucosaminyl)5-(Alpha-D-Mannosyl)2-Beta-D-Mannosyl-Diacetylchitobiosyl)-L-Asparagine (Protein) in the Golgi apparatus. Alpha-1, 6-Mannosyl-Glycoprotein 4-Beta-N-Acetylglucosaminyltransferase (EC 2.4.1.201), no gene assigned.
- Uridine-5'-Diphosphate-N-Acetyl-Alpha-D-Glucosamine + ((N-Acetyl-D-Glucosaminyl)2-(Alpha-D-Mannosyl)2-Beta-D-Mannosyl-Diacetylchitobiosyl)-L-Asparagine (Protein) -> H+ + Uridine Diphosphate + N-Acetyl-Beta-D-Glucosaminyl-1,2-Alpha-D-Mannosyl-1,3-(N-Acetyl-Beta-D-Glucosaminyl-1,2-Alpha-D-Mannosyl-1,6)-(N-Acetyl-Beta-D-Glucosaminyl-1,4)-Beta-D-Mannosyl-1,4-N-Acetyl-Beta-D-Glucosaminyl-R in the Golgi apparatus. Beta-1, 4-Mannosyl-Glycoprotein 4-Beta-N-Acetylglucosaminyltransferase (EC 2.4.1.144), encoded by MGAT3.
- H2O + (Alpha-D-Mannosyl)7-Beta-D-Mannosyl-Diacetylchitobiosyl-L-Asparagine, Isoform A (Protein) -> (Alpha-D-Mannosyl)6-Beta-D-Mannosyl-Diacetylchitobiosyl-L-Asparagine (Protein) + D-Mannose in the Golgi apparatus. Mannosyl-Oligosaccharide 1, 2-Alpha-Mannosidase, Golgi Apparatus (EC 3.2.1.113), encoded by (MAN1A2) or (MAN1A1) or (MAN1C1).
- H2O + (Alpha-D-Mannosyl)6-Beta-D-Mannosyl-Diacetylchitobiosyl-L-Asparagine (Protein) -> D-Mannose + (Alpha-D-Mannosyl)5-Beta-D-Mannosyl-Diacetylchitobiosyl-L-Asparagine (Protein) in the Golgi apparatus. Mannosyl-Oligosaccharide 1, 2-Alpha-Mannosidase, Golgi Apparatus (EC 3.2.1.113), encoded by (MAN1A2) or (MAN1A1) or (MAN1C1).
- H2O + (Alpha-D-Glucosyl)3-(Alpha-D-Mannosyl)8-Beta-D-Mannosyl-Diacetylchitobiosyl-L-Asparagine (Protein) -> D-Glucose + (Alpha-D-Glucosyl)2-(Alpha-D-Mannosyl)8-Beta-D-Mannosyl-Diacetylchitobiosyl-L-Asparagine (Protein) in the endoplasmic reticulum. Mannosyl-Oligosaccharide Glucosidase, Endoplasmic Reticulum (EC 3.2.1.106), encoded by MOGS.
- (Alpha-D-Glucosyl)2-(Alpha-D-Mannosyl)8-Beta-D-Mannosyl-Diacetylchitobiosyl-L-Asparagine (Protein) [endoplasmic reticulum] -> (Alpha-D-Glucosyl)2-(Alpha-D-Mannosyl)8-Beta-D-Mannosyl-Diacetylchitobiosyl-L-Asparagine (Protein) [Golgi apparatus]. Transport of (Alpha-D-Glucosyl)2-(Alpha-D-Mannosyl)8-Beta-D-Mannosyl-Diacetylchitobiosyl-L-Asparagine (Protein), Endoplasmic Reticulum to Golgi Apparatus (EC 2.4.1.38), no gene assigned.
- H2O + (Alpha-D-Glucosyl)2-(Alpha-D-Mannosyl)8-Beta-D-Mannosyl-Diacetylchitobiosyl-L-Asparagine (Protein) -> (Alpha-D-Mannosyl)7-Beta-D-Mannosyl-Diacetylchitobiosyl-L-Asparagine, Isoform A (Protein) + (2)[Glucose-1,3]-Mannose Oligosaccharide in the Golgi apparatus. Endomannosidase (Glc2Man-Producing), Golgi Apparatus (EC 3.2.1.96), no gene assigned.
- H2O + (Alpha-D-Glucosyl)2-(Alpha-D-Mannosyl)8-Beta-D-Mannosyl-Diacetylchitobiosyl-L-Asparagine (Protein) -> D-Glucose + (Alpha-D-Glucosyl)-(Alpha-D-Mannosyl)8-Beta-D-Mannosyl-Diacetylchitobiosyl-L-Asparagine (Protein) in the endoplasmic reticulum. Mannosyl-Oligosaccharide Glucosidase, Endoplasmic Reticulum, no gene assigned. EC-3.2.1.- NCD
- (Alpha-D-Glucosyl)-(Alpha-D-Mannosyl)8-Beta-D-Mannosyl-Diacetylchitobiosyl-L-Asparagine (Protein) [endoplasmic reticulum] -> (Alpha-D-Glucosyl)-(Alpha-D-Mannosyl)8-Beta-D-Mannosyl-Diacetylchitobiosyl-L-Asparagine (Protein) [Golgi apparatus]. Transport of (Alpha-D-Glucosyl)-(Alpha-D-Mannosyl)8-Beta-D-Mannosyl-Diacetylchitobiosyl-L-Asparagine (Protein), Endoplasmic Reticulum to Golgi Apparatus (EC 2.4.1.38), no gene assigned.
- H2O + (Alpha-D-Glucosyl)-(Alpha-D-Mannosyl)8-Beta-D-Mannosyl-Diacetylchitobiosyl-L-Asparagine (Protein) -> Glucose-1,3-Mannose Oligosaccharide + (Alpha-D-Mannosyl)7-Beta-D-Mannosyl-Diacetylchitobiosyl-L-Asparagine, Isoform A (Protein) in the Golgi apparatus. Endomannosidase (Glc1Man-Producing), Golgi Apparatus, no gene assigned.
- H2O + (Alpha-D-Glucosyl)-(Alpha-D-Mannosyl)8-Beta-D-Mannosyl-Diacetylchitobiosyl-L-Asparagine (Protein) -> Glucosyl-(Alpha-D-Mannosyl)7-Beta-D-Mannosyl-Diacetylchitobiosyl-L-Asparagine, Isoform B (Protein) + D-Mannose in the endoplasmic reticulum. Mannosidase I, Endoplasmic Reticulum (G1M7Masnb-Producing), encoded by MAN1B1.
- Glucosyl-(Alpha-D-Mannosyl)7-Beta-D-Mannosyl-Diacetylchitobiosyl-L-Asparagine, Isoform B (Protein) [endoplasmic reticulum] -> Glucosyl-(Alpha-D-Mannosyl)7-Beta-D-Mannosyl-Diacetylchitobiosyl-L-Asparagine, Isoform B (Protein) [Golgi apparatus]. Transport of Glucosyl-(Alpha-D-Mannosyl)7-Beta-D-Mannosyl-Diacetylchitobiosyl-L-Asparagine, Isoform C (Protein), Endoplasmic Reticulum to Golgi Apparatus (EC 2.4.1.38), no gene assigned.
- H2O + Glucosyl-(Alpha-D-Mannosyl)7-Beta-D-Mannosyl-Diacetylchitobiosyl-L-Asparagine, Isoform B (Protein) -> Glucose-1,3-Mannose Oligosaccharide + (Alpha-D-Mannosyl)6-Beta-D-Mannosyl-Diacetylchitobiosyl-L-Asparagine (Protein) in the Golgi apparatus. Endomannosidase (M6Masnb2-Producing), Golgi Apparatus (EC 3.2.1.96), no gene assigned.
- H2O + (Alpha-D-Mannosyl)6-Beta-D-Mannosyl-Diacetylchitobiosyl-L-Asparagine (Protein) -> (Alpha-D-Mannosyl)5-Beta-D-Mannosyl-Diacetylchitobiosyl-L-Asparagine (Protein) + D-Mannose in the Golgi apparatus. Mannosyl-Oligosaccharide 1, 2-Alpha-Mannosidase, Golgi Apparatus (EC 3.2.1.113), encoded by (MAN1A2) or (MAN1A1) or (MAN1C1).
- H2O + (Alpha-D-Mannosyl)5-Beta-D-Mannosyl-Diacetylchitobiosyl-L-Asparagine (Protein) -> D-Mannose + (Alpha-D-Mannosyl)4-Beta-D-Mannosyl-Diacetylchitobiosyl-L-Asparagine (Protein) in the Golgi apparatus. Mannosyl-Oligosaccharide 1, 2-Alpha-Mannosidase, Golgi Apparatus (EC 3.2.1.113), encoded by (MAN1A2) or (MAN1A1) or (MAN1C1).
- H2O + (Alpha-D-Mannosyl)6-Beta-D-Mannosyl-Diacetylchitobiosyl-L-Asparagine (Protein) -> D-Mannose + (Alpha-D-Mannosyl)5-Beta-D-Mannosyl-Diacetylchitobiosyl-L-Asparagine (Protein) in the Golgi apparatus. Mannosyl-Oligosaccharide 1, 2-Alpha-Mannosidase, Golgi Apparatus (EC 3.2.1.113), encoded by (MAN1A2) or (MAN1A1) or (MAN1C1).
- H2O + (Alpha-D-Mannosyl)5-Beta-D-Mannosyl-Diacetylchitobiosyl-L-Asparagine (Protein) -> D-Mannose + (Alpha-D-Mannosyl)4-Beta-D-Mannosyl-Diacetylchitobiosyl-L-Asparagine (Protein) in the Golgi apparatus. Mannosyl-Oligosaccharide 1, 2-Alpha-Mannosidase, Golgi Apparatus (EC 3.2.1.113), encoded by (MAN1A2) or (MAN1A1) or (MAN1C1).
- H2O + Glucosyl-(Alpha-D-Mannosyl)7-Beta-D-Mannosyl-Diacetylchitobiosyl-L-Asparagine, Isoform B (Protein) -> Glucosyl-(Alpha-D-Mannosyl)6-Beta-D-Mannosyl-Diacetylchitobiosyl-L-Asparagine (Protein) + D-Mannose in the endoplasmic reticulum. Mannosidase Ii, Endoplasmic Reticulum (G1M6Masnb1-Producing) (EC 1.2.1.5), no gene assigned.
- Glucosyl-(Alpha-D-Mannosyl)6-Beta-D-Mannosyl-Diacetylchitobiosyl-L-Asparagine (Protein) [endoplasmic reticulum] -> Glucosyl-(Alpha-D-Mannosyl)6-Beta-D-Mannosyl-Diacetylchitobiosyl-L-Asparagine (Protein) [Golgi apparatus]. Transport of Glucosyl-(Alpha-D-Mannosyl)6-Beta-D-Mannosyl-Diacetylchitobiosyl-L-Asparagine (Protein), Endoplasmic Reticulum to Golgi Apparatus (EC 2.4.1.38), no gene assigned.
- H2O + Glucosyl-(Alpha-D-Mannosyl)6-Beta-D-Mannosyl-Diacetylchitobiosyl-L-Asparagine (Protein) -> Glucose-1,3-Mannose Oligosaccharide + (Alpha-D-Mannosyl)5-Beta-D-Mannosyl-Diacetylchitobiosyl-L-Asparagine (Protein) in the Golgi apparatus. Endomannosidase (M5Masnb1-Producing), Golgi Apparatus (EC 3.2.1.96), no gene assigned.
- H2O + (Alpha-D-Glucosyl)-(Alpha-D-Mannosyl)8-Beta-D-Mannosyl-Diacetylchitobiosyl-L-Asparagine (Protein) -> Glucosyl-(Alpha-D-Mannosyl)7-Beta-D-Mannosyl-Diacetylchitobiosyl-L-Asparagine, Isoform C (Protein) + D-Mannose in the endoplasmic reticulum. Mannosidase Ii, Endoplasmic Reticulum (G1M7Masnc-Producing) (EC 1.2.1.5), no gene assigned.
- Glucosyl-(Alpha-D-Mannosyl)7-Beta-D-Mannosyl-Diacetylchitobiosyl-L-Asparagine, Isoform C (Protein) [endoplasmic reticulum] -> Glucosyl-(Alpha-D-Mannosyl)7-Beta-D-Mannosyl-Diacetylchitobiosyl-L-Asparagine, Isoform C (Protein) [Golgi apparatus]. Transport of Glucosyl-(Alpha-D-Mannosyl)7-Beta-D-Mannosyl-Diacetylchitobiosyl-L-Asparagine, Isoform C (Protein), Endoplasmic Reticulum to Golgi Apparatus (EC 2.4.1.38), no gene assigned.
- H2O + Glucosyl-(Alpha-D-Mannosyl)7-Beta-D-Mannosyl-Diacetylchitobiosyl-L-Asparagine, Isoform C (Protein) -> Glucose-1,3-Mannose Oligosaccharide + (Alpha-D-Mannosyl)6-Beta-D-Mannosyl-Diacetylchitobiosyl-L-Asparagine (Protein) in the Golgi apparatus. Endomannosidase (M6Masnc-Producing), Golgi Apparatus (EC 3.2.1.96), no gene assigned.
- H2O + Glucosyl-(Alpha-D-Mannosyl)7-Beta-D-Mannosyl-Diacetylchitobiosyl-L-Asparagine, Isoform C (Protein) -> Glucosyl-(Alpha-D-Mannosyl)6-Beta-D-Mannosyl-Diacetylchitobiosyl-L-Asparagine (Protein) + D-Mannose in the endoplasmic reticulum. Mannosidase I, Endoplasmic Reticulum (G1M6Masnb1-Producing), encoded by MAN1B1.
- H2O + (Alpha-D-Glucosyl)-(Alpha-D-Mannosyl)8-Beta-D-Mannosyl-Diacetylchitobiosyl-L-Asparagine (Protein) -> D-Glucose + (Alpha-D-Mannosyl)8-Beta-D-Mannosyl-Diacetylchitobiosyl-L-Asparagine (Protein) in the endoplasmic reticulum. Mannosyl-Oligosaccharide Glucosidase, Endoplasmic Reticulum, no gene assigned. EC-3.2.1.- NCD
- (Alpha-D-Mannosyl)8-Beta-D-Mannosyl-Diacetylchitobiosyl-L-Asparagine (Protein) [endoplasmic reticulum] -> (Alpha-D-Mannosyl)8-Beta-D-Mannosyl-Diacetylchitobiosyl-L-Asparagine (Protein) [Golgi apparatus]. Transport of (Alpha-D-Mannosyl)8-Beta-D-Mannosyl-Diacetylchitobiosyl-L-Asparagine (Protein), Endoplasmic Reticulum to Golgi Apparatus (EC 2.4.1.101), no gene assigned.
- H2O + (Alpha-D-Mannosyl)8-Beta-D-Mannosyl-Diacetylchitobiosyl-L-Asparagine (Protein) -> (Alpha-D-Mannosyl)7-Beta-D-Mannosyl-Diacetylchitobiosyl-L-Asparagine, Isoform A (Protein) + D-Mannose in the Golgi apparatus. Mannosyl-Oligosaccharide 1, 2-Alpha-Mannosidase, Golgi Apparatus (EC 3.2.1.113), encoded by (MAN1A2) or (MAN1A1) or (MAN1C1).
- H2O + (Alpha-D-Mannosyl)8-Beta-D-Mannosyl-Diacetylchitobiosyl-L-Asparagine (Protein) -> D-Mannose + (Alpha-D-Mannosyl)7-Beta-D-Mannosyl-Diacetylchitobiosyl-L-Asparagine, Isoform C (Protein) in the Golgi apparatus. Mannosyl-Oligosaccharide 1, 2-Alpha-Mannosidase, Golgi Apparatus (EC 3.2.1.113), encoded by (MAN1A2) or (MAN1A1) or (MAN1C1).
- H2O + (Alpha-D-Mannosyl)7-Beta-D-Mannosyl-Diacetylchitobiosyl-L-Asparagine, Isoform C (Protein) -> (Alpha-D-Mannosyl)6-Beta-D-Mannosyl-Diacetylchitobiosyl-L-Asparagine (Protein) + D-Mannose in the Golgi apparatus. Mannosyl-Oligosaccharide 1, 2-Alpha-Mannosidase, Golgi Apparatus (EC 3.2.1.113), encoded by (MAN1A2) or (MAN1A1) or (MAN1C1).
- H2O + (Alpha-D-Mannosyl)8-Beta-D-Mannosyl-Diacetylchitobiosyl-L-Asparagine (Protein) -> (Alpha-D-Mannosyl)7-Beta-D-Mannosyl-Diacetylchitobiosyl-L-Asparagine, Isoform B (Protein) + D-Mannose in the endoplasmic reticulum. Mannosyl-Oligosaccharide 1, 2-Alpha-Mannosidase, Endoplasmic Reticulum (EC 3.2.1.113), encoded by MAN1B1.
- (Alpha-D-Mannosyl)7-Beta-D-Mannosyl-Diacetylchitobiosyl-L-Asparagine, Isoform B (Protein) [endoplasmic reticulum] -> (Alpha-D-Mannosyl)7-Beta-D-Mannosyl-Diacetylchitobiosyl-L-Asparagine, Isoform B (Protein) [Golgi apparatus]. Transport of (Alpha-D-Mannosyl)7-Beta-D-Mannosyl-Diacetylchitobiosyl-L-Asparagine, Isoform B (Protein), Endoplasmic Reticulum to Golgi Apparatus (EC 3.2.1.114), no gene assigned.
- H2O + (Alpha-D-Mannosyl)7-Beta-D-Mannosyl-Diacetylchitobiosyl-L-Asparagine, Isoform B (Protein) -> D-Mannose + (Alpha-D-Mannosyl)6-Beta-D-Mannosyl-Diacetylchitobiosyl-L-Asparagine (Protein) in the Golgi apparatus. Mannosyl-Oligosaccharide 1, 2-Alpha-Mannosidase, Golgi Apparatus (EC 3.2.1.113), encoded by (MAN1A2) or (MAN1A1) or (MAN1C1).
- H2O + (Alpha-D-Mannosyl)6-Beta-D-Mannosyl-Diacetylchitobiosyl-L-Asparagine (Protein) -> (Alpha-D-Mannosyl)5-Beta-D-Mannosyl-Diacetylchitobiosyl-L-Asparagine (Protein) + D-Mannose in the Golgi apparatus. Mannosyl-Oligosaccharide 1, 2-Alpha-Mannosidase, Golgi Apparatus (EC 3.2.1.113), encoded by (MAN1A2) or (MAN1A1) or (MAN1C1).
- H2O + (Alpha-D-Mannosyl)7-Beta-D-Mannosyl-Diacetylchitobiosyl-L-Asparagine, Isoform B (Protein) -> (Alpha-D-Mannosyl)6-Beta-D-Mannosyl-Diacetylchitobiosyl-L-Asparagine (Protein) + D-Mannose in the Golgi apparatus. Mannosyl-Oligosaccharide 1, 2-Alpha-Mannosidase, Golgi Apparatus (EC 3.2.1.113), encoded by (MAN1A2) or (MAN1A1) or (MAN1C1).
- 0.1 Dolichyl Phosphate D-Mannose, Human Liver Homolog + 0.1 (Alpha-D-Mannosyl)5-Beta-D-Mannosyl-Diacetylchitobiosyldiphosphodolichol, Human Liver Homolog -> H+ + 0.1 Dolichyl Phosphate + 0.1 (Alpha-D-Mannosyl)6-Beta-D-Mannosyl-Diacetylchitobiosyldiphosphodolichol, Human Liver Homolog in the endoplasmic reticulum. Dolichyl-Phosphate-Mannose-Glycolipid Alpha-Mannosyltransferase (Liver) (EC 2.4.1.130), no gene assigned.
- 0.1 Dolichyl Phosphate D-Mannose, Human Liver Homolog + 0.1 (Alpha-D-Mannosyl)6-Beta-D-Mannosyl-Diacetylchitobiosyldiphosphodolichol, Human Liver Homolog -> H+ + 0.1 Dolichyl Phosphate + 0.1 (Alpha-D-Mannosyl)7-Beta-D-Mannosyl-Diacetylchitobiosyldiphosphodolichol, Human Liver Homolog in the endoplasmic reticulum. Dolichyl-Phosphate-Mannose-Glycolipid Alpha-Mannosyltransferase (Liver) (EC 2.4.1.130), encoded by ALG12.
- 0.1 Dolichyl Phosphate D-Mannose, Human Liver Homolog + 0.1 (Alpha-D-Mannosyl)7-Beta-D-Mannosyl-Diacetylchitobiosyldiphosphodolichol, Human Liver Homolog -> H+ + 0.1 Dolichyl Phosphate + 0.1 (Alpha-D-Mannosyl)8-Beta-D-Mannosyl-Diacetylchitobiosyldiphosphodolichol, Human Liver Homolog in the endoplasmic reticulum. Dolichyl-Phosphate-Mannose-Glycolipid Alpha-Mannosyltransferase (Liver) (EC 2.4.1.130), no gene assigned.
- 16.5 Isopentenyl Diphosphate + Trans,Trans,Cis-Geranylgeranyl Diphosphate -> 16.5 Diphosphate + 0.1 Dehydrodolichol Diphosphate, Human Uterine Homolog in the cytosol. Geranylgeranyltransferase (Uterus), no gene assigned.
- H2O + 0.1 Dehydrodolichol Diphosphate, Human Uterine Homolog -> H+ + Orthophosphate + 0.1 Dehydrodolichol Phosphate, Human Uterine Homolog in the cytosol. Dehydrodolichol Diphosphate Phosphatase (Uterus) (EC 4.1.2.14), no gene assigned.
- H2O + 0.1 Dehydrodolichol Phosphate, Human Uterine Homolog -> Orthophosphate + 0.1 Dehydrodolichol, Human Uterine Homolog in the cytosol. Dehydrodolichol Phosphate Phosphatase (Uterus), no gene assigned.
- H+ + NADPH + 0.1 Dehydrodolichol, Human Uterine Homolog -> NADP+ + 0.1 Dolichol, Human Uterine Homolog in the cytosol. Dehydrodolichol Reductase (Uterus), no gene assigned.
- 0.1 Dolichol, Human Uterine Homolog [endoplasmic reticulum] <-> 0.1 Dolichol, Human Uterine Homolog [cytosol]. Dolichol Diffusion, Human (Uterus) (EC 3.6.1.43), no gene assigned.
- Cytidine-5'-Triphosphate + 0.1 Dolichol, Human Uterine Homolog -> H+ + Cytidine-5'-DIphosphate + 0.1 Dolichyl Phosphate in the cytosol. Dolichol Kinase, Human (Uterus) (EC 2.7.1.108), no gene assigned.
- Guanosine-Diphosphate-Alpha-D-Mannose + 0.1 Dolichyl Phosphate -> GDP + 0.1 Dolichyl Phosphate D-Mannose, Human Uterine Homolog in the cytosol. Dolichyl-Phosphate D-Mannosyltransferase (Uterus) (EC 2.4.1.83), encoded by (DPM3) and (DPM1) and (DPM2).
- 0.1 Dolichyl Phosphate D-Mannose, Human Uterine Homolog [cytosol] -> 0.1 Dolichyl Phosphate D-Mannose, Human Uterine Homolog [endoplasmic reticulum]. Dolichol-Phosphate Mannose Flippase (Uterus) (EC 3.1.4.48), no gene assigned.
- 0.1 Dolichyl Phosphate D-Mannose, Human Uterine Homolog + 0.1 (Alpha-D-Mannosyl)4-Beta-D-Mannosyl-Diacetylchitobiosyldiphosphodolichol, Human Uterine Homolog -> H+ + 0.1 Dolichyl Phosphate + 0.1 (Alpha-D-Mannosyl)5-Beta-D-Mannosyl-Diacetylchitobiosyldiphosphodolichol, Human Uterine Homolog in the endoplasmic reticulum. Dolichyl-Phosphate-Mannose-Glycolipid Alpha-Mannosyltransferase (Uterus) (EC 2.4.1.130), encoded by ALG3.
- 0.1 Dolichyl Phosphate [endoplasmic reticulum] -> 0.1 Dolichyl Phosphate [cytosol]. Dolichol Phosphate Flippase (Uterus), no gene assigned.
- 0.1 Dolichyl Phosphate + Uridine-5'-Diphosphate-N-Acetyl-Alpha-D-Glucosamine -> Uridine-5'-Monophosphate + 0.1 N-Acetyl-D-Glucosaminyldiphosphodolichol, Human Uterine Homolog in the cytosol. UDP-GlcNac:Dolichol-Phosphate GlcNac Phosphotransferase (Uterus) (EC 2.7.8.15), encoded by DPAGT1.
- Uridine-5'-Diphosphate-N-Acetyl-Alpha-D-Glucosamine + 0.1 N-Acetyl-D-Glucosaminyldiphosphodolichol, Human Uterine Homolog -> H+ + Uridine Diphosphate + 0.1 N,N-Diacetylchitobiosyldiphosphodolichol, Human Uterine Homolog in the cytosol. UDP-GlcNac:N-Acetyl-D-Glucosaminyl Diphosphodolichol N-Acetyl-D-Glucosaminyltransferase (Uterus) (EC 2.4.1.141), no gene assigned.
- Guanosine-Diphosphate-Alpha-D-Mannose + 0.1 N,N-Diacetylchitobiosyldiphosphodolichol, Human Uterine Homolog -> H+ + GDP + 0.1 Beta-D-Mannosyldiacetylchitobiosyldiphosphodolichol, Human Uterine Homolog in the cytosol. GDPmannose:Chitobiosyldiphosphodolichol Beta-D-Mannosyltransferase (Uterus) (EC 2.4.1.142), encoded by ALG1.
- Guanosine-Diphosphate-Alpha-D-Mannose + 0.1 Beta-D-Mannosyldiacetylchitobiosyldiphosphodolichol, Human Uterine Homolog -> H+ + GDP + 0.1 Alpha-D-Mannosyl-Beta-D-Mannosyl-Diacylchitobiosyldiphosphodolichol, Human Uterine Homolog in the cytosol. Glycolipid 1, 3-Alpha-D-Mannosyltransferase (Uterus) (EC 2.4.1.132), encoded by ALG2.
- Guanosine-Diphosphate-Alpha-D-Mannose + 0.1 Alpha-D-Mannosyl-Beta-D-Mannosyl-Diacylchitobiosyldiphosphodolichol, Human Uterine Homolog -> H+ + GDP + 0.1 (Alpha-D-Mannosyl)2-Beta-D-Mannosyl-Diacetylchitobiosyldiphosphodolichol, Human Uterine Homolog in the cytosol. Glycolipid 1, 6-Alpha-D-Mannosyltransferase (Uterus) (EC 2.4.1.38), no gene assigned.
- Guanosine-Diphosphate-Alpha-D-Mannose + 0.1 (Alpha-D-Mannosyl)2-Beta-D-Mannosyl-Diacetylchitobiosyldiphosphodolichol, Human Uterine Homolog -> H+ + GDP + 0.1 (Alpha-D-Mannosyl)3-Beta-D-Mannosyl-Diacetylchitodiphosphodolichol, Human Uterine Homolog in the cytosol. Glycolipid 1, 2-Alpha-D-Mannosyltransferase (Uterus) (EC 2.4.1.131), no gene assigned.
- Guanosine-Diphosphate-Alpha-D-Mannose + 0.1 (Alpha-D-Mannosyl)3-Beta-D-Mannosyl-Diacetylchitodiphosphodolichol, Human Uterine Homolog -> H+ + GDP + 0.1 (Alpha-D-Mannosyl)4-Beta-D-Mannosyl-Diacetylchitobiosyldiphosphodolichol, Human Uterine Homolog in the cytosol. Glycolipid 1, 2-Alpha-D-Mannosyltransferase (Uterus) (EC 2.4.1.131), no gene assigned.
- (Alpha-D-Mannosyl)4-Beta-D-Mannosyl-Diacetylchitobiosyldiphosphodolichol, Human Uterine Homolog [cytosol] -> (Alpha-D-Mannosyl)4-Beta-D-Mannosyl-Diacetylchitobiosyldiphosphodolichol, Human Uterine Homolog [endoplasmic reticulum]. Transport of (Alpha-D-Mannosyl)4-Beta-D-Mannosyl-Diacetylchitobiosyldiphosphodolichol Flippase, no gene assigned.
- 0.1 Dolichyl Phosphate + Uridine-5'-Diphosphate-Glucose -> Uridine Diphosphate + 0.1 Dolichyl Beta-D-Glucosyl Phosphate, Human Uterine Homolog in the cytosol. UDPglucose:Dolichyl-Phosphate Beta-D-Glucosyltransferase (Uterus) (EC 2.4.1.117), encoded by ALG5.
- 0.1 Dolichyl Beta-D-Glucosyl Phosphate, Human Uterine Homolog [cytosol] -> 0.1 Dolichyl Beta-D-Glucosyl Phosphate, Human Uterine Homolog [endoplasmic reticulum]. Dolichyl Beta-D-Glucosyl Phosphate Flippase (Uterus), no gene assigned.
- H2O + 0.1 Dolichyl Beta-D-Glucosyl Phosphate, Human Uterine Homolog -> H+ + 0.1 Dolichyl Phosphate + D-Glucose in the endoplasmic reticulum. Dolichyl-Beta-D-Glucosyl-Phosphate Dolichylphosphohydrolase (Uterus) (EC 3.1.4.48), no gene assigned.
- H2O + 0.1 Dolichyl Phosphate -> Orthophosphate + 0.1 Dolichol, Human Uterine Homolog in the endoplasmic reticulum. Dolichol-Phosphate Phosphohydrolase, Human (Uterus) (EC 3.1.3.51), no gene assigned.
- 0.1 Dolichyl Beta-D-Glucosyl Phosphate, Human Uterine Homolog + 0.1 (Alpha-D-Mannosyl)8-Beta-D-Mannosyl-Diacetylchitobiosyldiphosphodolichol, Human Uterine Homolog -> H+ + 0.1 Dolichyl Phosphate + 0.1 Alpha-D-Glucosyl-(Alpha-D-Mannosyl)8-Beta-D-Mannosyl-Diacetylchitobiosyldiphosphodolichol, Human Uterine Homolog in the endoplasmic reticulum. Dolichyl-Phosphate-Glucose-Glycolipid Alpha-Glucosyltransferase (Uterus) (EC 2.7.1.108), encoded by ALG6. EC 2.4.1.- NCD
- 0.1 Dolichyl Beta-D-Glucosyl Phosphate, Human Uterine Homolog + 0.1 Alpha-D-Glucosyl-(Alpha-D-Mannosyl)8-Beta-D-Mannosyl-Diacetylchitobiosyldiphosphodolichol, Human Uterine Homolog -> H+ + 0.1 Dolichyl Phosphate + 0.1 (Alpha-D-Glucosyl)2-(Alpha-D-Mannosyl)8-Beta-D-Mannosyl-Diacetylchitobiosyldiphosphodolichol, Human Uterine Homolog in the endoplasmic reticulum. Dolichyl-Phosphate-Glucose-Glycolipid Alpha-Glucosyltransferase (Uterus), encoded by ALG8. EC 2.4.1.- NCD
- 0.1 Dolichyl Beta-D-Glucosyl Phosphate, Human Uterine Homolog + 0.1 (Alpha-D-Glucosyl)2-(Alpha-D-Mannosyl)8-Beta-D-Mannosyl-Diacetylchitobiosyldiphosphodolichol, Human Uterine Homolog -> H+ + 0.1 Dolichyl Phosphate + 0.1 (Alpha-D-Glucosyl)3-(Alpha-D-Mannosyl)8-Beta-D-Mannosyl-Diacetylchitobiosyldiphosphodolichol, Human Uterine Homolog in the endoplasmic reticulum. Dolichyl-Phosphate-Glucose-Glycolipid Alpha-Glucosyltransferase (Uterus), encoded by ALG10. EC 2.4.1.- NCD
- Protein Asparagine + 0.1 (Alpha-D-Glucosyl)3-(Alpha-D-Mannosyl)8-Beta-D-Mannosyl-Diacetylchitobiosyldiphosphodolichol, Human Uterine Homolog -> H+ + (Alpha-D-Glucosyl)3-(Alpha-D-Mannosyl)8-Beta-D-Mannosyl-Diacetylchitobiosyl-L-Asparagine (Protein) + 0.1 Dolichol Diphosphate, Human Uterine Homolog in the endoplasmic reticulum. Dolichyl-Diphosphooligosaccharide:Protein-L-Asparagine Oligopolysaccharidotransferase (Uterus) (EC 2.4.1.119), encoded by (DAD1) and (DDOST) and (RPN1) and (RPN2).
- H2O + 0.1 Dolichol Diphosphate, Human Uterine Homolog -> H+ + 0.1 Dolichyl Phosphate + Orthophosphate in the endoplasmic reticulum. Dolichyl-Diphosphate Phosphohydrolase, Human (Uterus) (EC 3.6.1.43), encoded by DOLPP1.
- 0.1 Dolichyl Phosphate D-Mannose, Human Uterine Homolog + 0.1 (Alpha-D-Mannosyl)5-Beta-D-Mannosyl-Diacetylchitobiosyldiphosphodolichol, Human Uterine Homolog -> H+ + 0.1 Dolichyl Phosphate + 0.1 (Alpha-D-Mannosyl)6-Beta-D-Mannosyl-Diacetylchitobiosyldiphosphodolichol, Human Uterine Homolog in the endoplasmic reticulum. Dolichyl-Phosphate-Mannose-Glycolipid Alpha-Mannosyltransferase (Uterus) (EC 2.4.1.130), no gene assigned.
- 0.1 Dolichyl Phosphate D-Mannose, Human Uterine Homolog + 0.1 (Alpha-D-Mannosyl)6-Beta-D-Mannosyl-Diacetylchitobiosyldiphosphodolichol, Human Uterine Homolog -> H+ + 0.1 Dolichyl Phosphate + 0.1 (Alpha-D-Mannosyl)7-Beta-D-Mannosyl-Diacetylchitobiosyldiphosphodolichol, Human Uterine Homolog in the endoplasmic reticulum. Dolichyl-Phosphate-Mannose-Glycolipid Alpha-Mannosyltransferase (Uterus) (EC 2.4.1.130), encoded by ALG12.
- 0.1 Dolichyl Phosphate D-Mannose, Human Uterine Homolog + 0.1 (Alpha-D-Mannosyl)7-Beta-D-Mannosyl-Diacetylchitobiosyldiphosphodolichol, Human Uterine Homolog -> H+ + 0.1 Dolichyl Phosphate + 0.1 (Alpha-D-Mannosyl)8-Beta-D-Mannosyl-Diacetylchitobiosyldiphosphodolichol, Human Uterine Homolog in the endoplasmic reticulum. Dolichyl-Phosphate-Mannose-Glycolipid Alpha-Mannosyltransferase (Uterus) (EC 2.4.1.130), no gene assigned.

Genes: ALG1, DAD1, DDOST, RPN1, RPN2, DOLPP1, ALG6, ALG8, ALG10, DPM3, DPM1, DPM2, ALG3, ALG12, FUT8, ALG2, B4GALT1, B4GALT3, B4GALT2, B4GALT5, DPAGT1, MAN2A2, MAN2A1, MGAT1, MGAT4B, MGAT4A, MGAT3, MGAT5, MGAT2, MAN1B1, MOGS, MAN1A2, MAN1A1, MAN1C1, ST6GAL1, ALG5